iNdis (maureencarey/paradigm): Glycerolipid metabolism
Organism: an organism or community that the file does not name
87 reactions.
The model file names no subsystems; reactions are grouped by the subsystem or pathway that their identifiers have in BiGG, VMH, KEGG or MetaCyc, so a group may be only a fragment of its pathway.

1. Long-chain acyl-CoA synthetase (18:1(11Z)) (FACOAL18111Z)
   ATP + CoA + Octadecenoate (n-C18:1) => AMP + (11Z)-octadecenoyl-coa + Diphosphate  (cytoplasm)

2. 1-octadec-11-enoyl-sn-glycerol 3-phosphate O-acyltransferase ((11Z)-C18:1) (CoA substrate) (AGPATCOA18111Z18111Z)
   1-octadec-11-enoyl-sn-glycerol 3-phosphate + (11Z)-octadecenoyl-coa => CoA + 1-(11Z)-octadecenoyl,2-(11Z)-octadecenoyl-sn-glycerol 3-phosphate  (cytoplasm)

3. Phospholipid: diacylglycerol acyltransferase (18:1(11Z)) (PLDAGAT1819Z1819Z18111Z2)
   1,2-Diacyl-sn-glycerol (1,2-di-(9Z)-octadecenoyl, 18:1(9Z)/18:1(9Z)) + 1-(11Z)-octadecenoyl,2-(11Z)-octadecenoyl-sn-glycerol 3-phosphate => 1-octadec-11-enoyl-sn-glycerol 3-phosphate + Triacylglycerol (18:1(9Z)/18:1(9Z)/18:1(11Z))  (cytoplasm)

4. 1-octadec-11-enoyl-sn-glycerol 3-phosphate O-acyltransferase (n-C16:0) (CoA substrate) (AGPATCOA18111Z160)
   1-octadec-11-enoyl-sn-glycerol 3-phosphate + Palmitoyl-CoA (n-C16:0CoA) => CoA + 1-(11Z)-octadecenoyl,2-hexadecanoyl-sn-glycerol 3-phosphate  (cytoplasm)

5. Phospholipid: diacylglycerol acyltransferase (16:0) (PLDAGAT1601819Z1601)
   1,2-Diacyl-sn-glycerol (1-hexadecanoyl,2-(9Z)-octadecenoyl, 16:0/18:1(9Z)) + 1-(11Z)-octadecenoyl,2-hexadecanoyl-sn-glycerol 3-phosphate => 1-octadec-11-enoyl-sn-glycerol 3-phosphate + Triacylglycerol (16:0/18:1(9Z)/16:0)  (cytoplasm)

6. 1-octadec-11-enoyl-sn-glycerol 3-phosphate O-acyltransferase ((9Z)-C18:1) (CoA substrate) (AGPATCOA18111Z1819Z)
   1-octadec-11-enoyl-sn-glycerol 3-phosphate + (9Z)-octadecenoyl-coa => CoA + 1-(11Z)-octadecenoyl,2-(9Z)-octadecenoyl-sn-glycerol 3-phosphate  (cytoplasm)

7. Phospholipid: diacylglycerol acyltransferase (18:1(9Z)) (PLDAGAT1601819Z1819Z3)
   1,2-Diacyl-sn-glycerol (1-hexadecanoyl,2-(9Z)-octadecenoyl, 16:0/18:1(9Z)) + 1-(11Z)-octadecenoyl,2-(9Z)-octadecenoyl-sn-glycerol 3-phosphate => 1-octadec-11-enoyl-sn-glycerol 3-phosphate + Triacylglycerol (16:0/18:1(9Z)/18:1(9Z))  (cytoplasm)

8. 1-octadec-11-enoyl-sn-glycerol 3-phosphate O-acyltransferase (n-C16:0) (ACP substrate) (AGPAT18111Z160hc)
   1-octadec-11-enoyl-sn-glycerol 3-phosphate + Palmitoyl-ACP (n-C16:0ACP) => Acyl carrier protein + 1-(11Z)-octadecenoyl,2-hexadecanoyl-sn-glycerol 3-phosphate  (cytoplasm)

9. Phospholipid: diacylglycerol acyltransferase (16:0) (PLDAGAT18111Z1819Z1601)
   1,2-Diacyl-sn-glycerol (1-(11Z)-octadecenoyl,2-(9Z)-octadecenoyl, 18:1(11Z)/18:1(9Z)) + 1-(11Z)-octadecenoyl,2-hexadecanoyl-sn-glycerol 3-phosphate => 1-octadec-11-enoyl-sn-glycerol 3-phosphate + Triacylglycerol (18:1(11Z)/18:1(9Z)/16:0)  (cytoplasm)

10. 1-octadec-11-enoyl-sn-glycerol 3-phosphate O-acyltransferase ((9Z)-C18:1) (ACP substrate) (AGPAT18111Z1819Zhc)
   1-octadec-11-enoyl-sn-glycerol 3-phosphate + Cis-octadec-9-enoyl-[acyl-carrier protein] ((9Z)-n-C18:1) => Acyl carrier protein + 1-(11Z)-octadecenoyl,2-(9Z)-octadecenoyl-sn-glycerol 3-phosphate  (cytoplasm)

11. Phospholipid: diacylglycerol acyltransferase (18:1(9Z)) (PLDAGAT1801819Z1819Z3)
   1,2-Diacyl-sn-glycerol (1-octadecanoyl,2-(9Z)-octadecenoyl, 18:0/18:1(9Z)) + 1-(11Z)-octadecenoyl,2-(9Z)-octadecenoyl-sn-glycerol 3-phosphate => 1-octadec-11-enoyl-sn-glycerol 3-phosphate + Triacylglycerol (18:0/18:1(9Z)/18:1(9Z))  (cytoplasm)

12. Phospholipid: diacylglycerol acyltransferase (18:1(9Z)) (PLDAGAT18111Z1819Z1819Z3)
   1,2-Diacyl-sn-glycerol (1-(11Z)-octadecenoyl,2-(9Z)-octadecenoyl, 18:1(11Z)/18:1(9Z)) + 1-(11Z)-octadecenoyl,2-(9Z)-octadecenoyl-sn-glycerol 3-phosphate => 1-octadec-11-enoyl-sn-glycerol 3-phosphate + Triacylglycerol (18:1(11Z)/18:1(9Z)/18:1(9Z))  (cytoplasm)

13. Phospholipid: diacylglycerol acyltransferase (18:1(9Z)) (PLDAGAT1819Z1819Z1819Z3)
   1,2-Diacyl-sn-glycerol (1,2-di-(9Z)-octadecenoyl, 18:1(9Z)/18:1(9Z)) + 1-(11Z)-octadecenoyl,2-(9Z)-octadecenoyl-sn-glycerol 3-phosphate => 1-octadec-11-enoyl-sn-glycerol 3-phosphate + Triacylglycerol (18:1(9Z)/18:1(9Z)/18:1(9Z))  (cytoplasm)

14. Phospholipid: diacylglycerol acyltransferase (18:1(9Z)) (PLDAGAT16018111Z1819Z3)
   1,2-Diacyl-sn-glycerol (1-hexadecanoyl,2-(11Z)-octadecenoyl, 16:0/18:1(11Z)) + 1-(11Z)-octadecenoyl,2-(9Z)-octadecenoyl-sn-glycerol 3-phosphate => 1-octadec-11-enoyl-sn-glycerol 3-phosphate + Triacylglycerol (16:0/18:1(11Z)/18:1(9Z))  (cytoplasm)

15. Phospholipid: diacylglycerol acyltransferase (18:1(9Z)) (PLDAGAT18111Z18111Z1819Z3)
   1,2-Diacyl-sn-glycerol (1,2-di-(11Z)-octadecenoyl, 18:1(11Z)/18:1(11Z)) + 1-(11Z)-octadecenoyl,2-(9Z)-octadecenoyl-sn-glycerol 3-phosphate => 1-octadec-11-enoyl-sn-glycerol 3-phosphate + Triacylglycerol (18:1(11Z)/18:1(11Z)/18:1(9Z))  (cytoplasm)

16. Phospholipid: diacylglycerol acyltransferase (18:1(9Z)) (PLDAGAT1819Z18111Z1819Z3)
   1,2-Diacyl-sn-glycerol (1-(9Z)-octadecenoyl,2-(11Z)-octadecenoyl, 18:1(9Z)/18:1(11Z)) + 1-(11Z)-octadecenoyl,2-(9Z)-octadecenoyl-sn-glycerol 3-phosphate => 1-octadec-11-enoyl-sn-glycerol 3-phosphate + Triacylglycerol (18:1(9Z)/18:1(11Z)/18:1(9Z))  (cytoplasm)

17. Phospholipid: diacylglycerol acyltransferase (16:0) (PLDAGAT1819Z18111Z1601)
   1,2-Diacyl-sn-glycerol (1-(9Z)-octadecenoyl,2-(11Z)-octadecenoyl, 18:1(9Z)/18:1(11Z)) + 1-(11Z)-octadecenoyl,2-hexadecanoyl-sn-glycerol 3-phosphate => 1-octadec-11-enoyl-sn-glycerol 3-phosphate + Triacylglycerol (18:1(9Z)/18:1(11Z)/16:0)  (cytoplasm)

18. Phospholipid: diacylglycerol acyltransferase (16:0) (PLDAGAT16018111Z1601)
   1,2-Diacyl-sn-glycerol (1-hexadecanoyl,2-(11Z)-octadecenoyl, 16:0/18:1(11Z)) + 1-(11Z)-octadecenoyl,2-hexadecanoyl-sn-glycerol 3-phosphate => 1-octadec-11-enoyl-sn-glycerol 3-phosphate + Triacylglycerol (16:0/18:1(11Z)/16:0)  (cytoplasm)

19. Phospholipid: diacylglycerol acyltransferase (16:0) (PLDAGAT18111Z18111Z1601)
   1,2-Diacyl-sn-glycerol (1,2-di-(11Z)-octadecenoyl, 18:1(11Z)/18:1(11Z)) + 1-(11Z)-octadecenoyl,2-hexadecanoyl-sn-glycerol 3-phosphate => 1-octadec-11-enoyl-sn-glycerol 3-phosphate + Triacylglycerol (18:1(11Z)/18:1(11Z)/16:0)  (cytoplasm)

20. Phospholipid: diacylglycerol acyltransferase (16:0) (PLDAGAT1819Z1819Z1601)
   1,2-Diacyl-sn-glycerol (1,2-di-(9Z)-octadecenoyl, 18:1(9Z)/18:1(9Z)) + 1-(11Z)-octadecenoyl,2-hexadecanoyl-sn-glycerol 3-phosphate => 1-octadec-11-enoyl-sn-glycerol 3-phosphate + Triacylglycerol (18:1(9Z)/18:1(9Z)/16:0)  (cytoplasm)

21. Phospholipid: diacylglycerol acyltransferase (16:0) (PLDAGAT1801819Z1601)
   1,2-Diacyl-sn-glycerol (1-octadecanoyl,2-(9Z)-octadecenoyl, 18:0/18:1(9Z)) + 1-(11Z)-octadecenoyl,2-hexadecanoyl-sn-glycerol 3-phosphate => 1-octadec-11-enoyl-sn-glycerol 3-phosphate + Triacylglycerol (18:0/18:1(9Z)/16:0)  (cytoplasm)

22. Phospholipid: diacylglycerol acyltransferase (18:1(11Z)) (PLDAGAT1601819Z18111Z2)
   1,2-Diacyl-sn-glycerol (1-hexadecanoyl,2-(9Z)-octadecenoyl, 16:0/18:1(9Z)) + 1-(11Z)-octadecenoyl,2-(11Z)-octadecenoyl-sn-glycerol 3-phosphate => 1-octadec-11-enoyl-sn-glycerol 3-phosphate + Triacylglycerol (16:0/18:1(9Z)/18:1(11Z))  (cytoplasm)

23. Phospholipid: diacylglycerol acyltransferase (18:1(11Z)) (PLDAGAT18111Z18111Z18111Z2)
   1,2-Diacyl-sn-glycerol (1,2-di-(11Z)-octadecenoyl, 18:1(11Z)/18:1(11Z)) + 1-(11Z)-octadecenoyl,2-(11Z)-octadecenoyl-sn-glycerol 3-phosphate => 1-octadec-11-enoyl-sn-glycerol 3-phosphate + Triacylglycerol (18:1(11Z)/18:1(11Z)/18:1(11Z))  (cytoplasm)

24. Phospholipid: diacylglycerol acyltransferase (18:1(11Z)) (PLDAGAT16018111Z18111Z2)
   1,2-Diacyl-sn-glycerol (1-hexadecanoyl,2-(11Z)-octadecenoyl, 16:0/18:1(11Z)) + 1-(11Z)-octadecenoyl,2-(11Z)-octadecenoyl-sn-glycerol 3-phosphate => 1-octadec-11-enoyl-sn-glycerol 3-phosphate + Triacylglycerol (16:0/18:1(11Z)/18:1(11Z))  (cytoplasm)

25. Phospholipid: diacylglycerol acyltransferase (18:1(11Z)) (PLDAGAT18111Z1819Z18111Z2)
   1,2-Diacyl-sn-glycerol (1-(11Z)-octadecenoyl,2-(9Z)-octadecenoyl, 18:1(11Z)/18:1(9Z)) + 1-(11Z)-octadecenoyl,2-(11Z)-octadecenoyl-sn-glycerol 3-phosphate => 1-octadec-11-enoyl-sn-glycerol 3-phosphate + Triacylglycerol (18:1(11Z)/18:1(9Z)/18:1(11Z))  (cytoplasm)

26. Phospholipid: diacylglycerol acyltransferase (18:1(11Z)) (PLDAGAT1801819Z18111Z2)
   1,2-Diacyl-sn-glycerol (1-octadecanoyl,2-(9Z)-octadecenoyl, 18:0/18:1(9Z)) + 1-(11Z)-octadecenoyl,2-(11Z)-octadecenoyl-sn-glycerol 3-phosphate => 1-octadec-11-enoyl-sn-glycerol 3-phosphate + Triacylglycerol (18:0/18:1(9Z)/18:1(11Z))  (cytoplasm)

27. Phospholipid: diacylglycerol acyltransferase (18:1(11Z)) (PLDAGAT1819Z18111Z18111Z2)
   1,2-Diacyl-sn-glycerol (1-(9Z)-octadecenoyl,2-(11Z)-octadecenoyl, 18:1(9Z)/18:1(11Z)) + 1-(11Z)-octadecenoyl,2-(11Z)-octadecenoyl-sn-glycerol 3-phosphate => 1-octadec-11-enoyl-sn-glycerol 3-phosphate + Triacylglycerol (18:1(9Z)/18:1(11Z)/18:1(11Z))  (cytoplasm)

28. 1-octadec-9-enoyl-sn-glycerol 3-phosphateO-acyltransferase ((11Z)-C18:1) (CoA substrate) (AGPATCOA1819Z18111Z)
   1-octadec-9-enoyl-sn-glycerol 3-phosphate + (11Z)-octadecenoyl-coa => CoA + 1-(9Z)-octadecenoyl,2-(11Z)-octadecenoyl-sn-glycerol 3-phosphate  (cytoplasm)

29. Phospholipid: diacylglycerol acyltransferase (18:1(11Z)) (PLDAGAT1819Z1819Z18111Z3)
   1,2-Diacyl-sn-glycerol (1,2-di-(9Z)-octadecenoyl, 18:1(9Z)/18:1(9Z)) + 1-(9Z)-octadecenoyl,2-(11Z)-octadecenoyl-sn-glycerol 3-phosphate => 1-octadec-9-enoyl-sn-glycerol 3-phosphate + Triacylglycerol (18:1(9Z)/18:1(9Z)/18:1(11Z))  (cytoplasm)

30. 1-octadec-9-enoyl-sn-glycerol 3-phosphateO-acyltransferase (n-C16:0) (CoA substrate) (AGPATCOA1819Z160)
   1-octadec-9-enoyl-sn-glycerol 3-phosphate + Palmitoyl-CoA (n-C16:0CoA) => CoA + 1-(9Z)-octadecenoyl,2-hexadecanoyl-sn-glycerol 3-phosphate  (cytoplasm)

31. Phospholipid: diacylglycerol acyltransferase (16:0) (PLDAGAT18111Z1819Z1602)
   1,2-Diacyl-sn-glycerol (1-(11Z)-octadecenoyl,2-(9Z)-octadecenoyl, 18:1(11Z)/18:1(9Z)) + 1-(9Z)-octadecenoyl,2-hexadecanoyl-sn-glycerol 3-phosphate => 1-octadec-9-enoyl-sn-glycerol 3-phosphate + Triacylglycerol (18:1(11Z)/18:1(9Z)/16:0)  (cytoplasm)

32. 1-octadec-9-enoyl-sn-glycerol 3-phosphateO-acyltransferase ((9Z)-C18:1) (CoA substrate) (AGPATCOA1819Z1819Z)
   1-octadec-9-enoyl-sn-glycerol 3-phosphate + (9Z)-octadecenoyl-coa => CoA + 1,2-di-(9Z)-octadecenoyl-sn-glycerol 3-phosphate  (cytoplasm)

33. Phospholipid: diacylglycerol acyltransferase (18:1(9Z)) (PLDAGAT16018111Z1819Z4)
   1,2-Diacyl-sn-glycerol (1-hexadecanoyl,2-(11Z)-octadecenoyl, 16:0/18:1(11Z)) + 1,2-di-(9Z)-octadecenoyl-sn-glycerol 3-phosphate => 1-octadec-9-enoyl-sn-glycerol 3-phosphate + Triacylglycerol (16:0/18:1(11Z)/18:1(9Z))  (cytoplasm)

34. 1-octadec-9-enoyl-sn-glycerol 3-phosphateO-acyltransferase ((9Z)-C18:1) (ACP substrate) (AGPAT1819Z1819Zhc)
   1-octadec-9-enoyl-sn-glycerol 3-phosphate + Cis-octadec-9-enoyl-[acyl-carrier protein] ((9Z)-n-C18:1) => Acyl carrier protein + 1,2-di-(9Z)-octadecenoyl-sn-glycerol 3-phosphate  (cytoplasm)

35. Phospholipid: diacylglycerol acyltransferase (18:1(9Z)) (PLDAGAT1601819Z1819Z4)
   1,2-Diacyl-sn-glycerol (1-hexadecanoyl,2-(9Z)-octadecenoyl, 16:0/18:1(9Z)) + 1,2-di-(9Z)-octadecenoyl-sn-glycerol 3-phosphate => 1-octadec-9-enoyl-sn-glycerol 3-phosphate + Triacylglycerol (16:0/18:1(9Z)/18:1(9Z))  (cytoplasm)

36. 1-octadec-9-enoyl-sn-glycerol 3-phosphateO-acyltransferase ((11Z)-C18:1) (ACP substrate) (AGPAT1819Z18111Zhc)
   1-octadec-9-enoyl-sn-glycerol 3-phosphate + Cis-octadec-11-enoyl-[acyl-carrier protein] (n-C18:1) => Acyl carrier protein + 1-(9Z)-octadecenoyl,2-(11Z)-octadecenoyl-sn-glycerol 3-phosphate  (cytoplasm)

37. Phospholipid: diacylglycerol acyltransferase (18:1(11Z)) (PLDAGAT1601819Z18111Z3)
   1,2-Diacyl-sn-glycerol (1-hexadecanoyl,2-(9Z)-octadecenoyl, 16:0/18:1(9Z)) + 1-(9Z)-octadecenoyl,2-(11Z)-octadecenoyl-sn-glycerol 3-phosphate => 1-octadec-9-enoyl-sn-glycerol 3-phosphate + Triacylglycerol (16:0/18:1(9Z)/18:1(11Z))  (cytoplasm)

38. Phospholipid: diacylglycerol acyltransferase (18:1(11Z)) (PLDAGAT18111Z1819Z18111Z3)
   1,2-Diacyl-sn-glycerol (1-(11Z)-octadecenoyl,2-(9Z)-octadecenoyl, 18:1(11Z)/18:1(9Z)) + 1-(9Z)-octadecenoyl,2-(11Z)-octadecenoyl-sn-glycerol 3-phosphate => 1-octadec-9-enoyl-sn-glycerol 3-phosphate + Triacylglycerol (18:1(11Z)/18:1(9Z)/18:1(11Z))  (cytoplasm)

39. Phospholipid: diacylglycerol acyltransferase (18:1(11Z)) (PLDAGAT1819Z18111Z18111Z3)
   1,2-Diacyl-sn-glycerol (1-(9Z)-octadecenoyl,2-(11Z)-octadecenoyl, 18:1(9Z)/18:1(11Z)) + 1-(9Z)-octadecenoyl,2-(11Z)-octadecenoyl-sn-glycerol 3-phosphate => 1-octadec-9-enoyl-sn-glycerol 3-phosphate + Triacylglycerol (18:1(9Z)/18:1(11Z)/18:1(11Z))  (cytoplasm)

40. Phospholipid: diacylglycerol acyltransferase (18:1(11Z)) (PLDAGAT16018111Z18111Z3)
   1,2-Diacyl-sn-glycerol (1-hexadecanoyl,2-(11Z)-octadecenoyl, 16:0/18:1(11Z)) + 1-(9Z)-octadecenoyl,2-(11Z)-octadecenoyl-sn-glycerol 3-phosphate => 1-octadec-9-enoyl-sn-glycerol 3-phosphate + Triacylglycerol (16:0/18:1(11Z)/18:1(11Z))  (cytoplasm)

41. Phospholipid: diacylglycerol acyltransferase (18:1(11Z)) (PLDAGAT1801819Z18111Z3)
   1,2-Diacyl-sn-glycerol (1-octadecanoyl,2-(9Z)-octadecenoyl, 18:0/18:1(9Z)) + 1-(9Z)-octadecenoyl,2-(11Z)-octadecenoyl-sn-glycerol 3-phosphate => 1-octadec-9-enoyl-sn-glycerol 3-phosphate + Triacylglycerol (18:0/18:1(9Z)/18:1(11Z))  (cytoplasm)

42. Phospholipid: diacylglycerol acyltransferase (18:1(11Z)) (PLDAGAT18111Z18111Z18111Z3)
   1,2-Diacyl-sn-glycerol (1,2-di-(11Z)-octadecenoyl, 18:1(11Z)/18:1(11Z)) + 1-(9Z)-octadecenoyl,2-(11Z)-octadecenoyl-sn-glycerol 3-phosphate => 1-octadec-9-enoyl-sn-glycerol 3-phosphate + Triacylglycerol (18:1(11Z)/18:1(11Z)/18:1(11Z))  (cytoplasm)

43. Phospholipid: diacylglycerol acyltransferase (18:1(9Z)) (PLDAGAT1819Z18111Z1819Z4)
   1,2-Diacyl-sn-glycerol (1-(9Z)-octadecenoyl,2-(11Z)-octadecenoyl, 18:1(9Z)/18:1(11Z)) + 1,2-di-(9Z)-octadecenoyl-sn-glycerol 3-phosphate => 1-octadec-9-enoyl-sn-glycerol 3-phosphate + Triacylglycerol (18:1(9Z)/18:1(11Z)/18:1(9Z))  (cytoplasm)

44. Phospholipid: diacylglycerol acyltransferase (18:1(9Z)) (PLDAGAT18111Z18111Z1819Z4)
   1,2-Diacyl-sn-glycerol (1,2-di-(11Z)-octadecenoyl, 18:1(11Z)/18:1(11Z)) + 1,2-di-(9Z)-octadecenoyl-sn-glycerol 3-phosphate => 1-octadec-9-enoyl-sn-glycerol 3-phosphate + Triacylglycerol (18:1(11Z)/18:1(11Z)/18:1(9Z))  (cytoplasm)

45. Phospholipid: diacylglycerol acyltransferase (18:1(9Z)) (PLDAGAT18111Z1819Z1819Z4)
   1,2-Diacyl-sn-glycerol (1-(11Z)-octadecenoyl,2-(9Z)-octadecenoyl, 18:1(11Z)/18:1(9Z)) + 1,2-di-(9Z)-octadecenoyl-sn-glycerol 3-phosphate => 1-octadec-9-enoyl-sn-glycerol 3-phosphate + Triacylglycerol (18:1(11Z)/18:1(9Z)/18:1(9Z))  (cytoplasm)

46. Phospholipid: diacylglycerol acyltransferase (18:1(9Z)) (PLDAGAT1819Z1819Z1819Z4)
   1,2-Diacyl-sn-glycerol (1,2-di-(9Z)-octadecenoyl, 18:1(9Z)/18:1(9Z)) + 1,2-di-(9Z)-octadecenoyl-sn-glycerol 3-phosphate => 1-octadec-9-enoyl-sn-glycerol 3-phosphate + Triacylglycerol (18:1(9Z)/18:1(9Z)/18:1(9Z))  (cytoplasm)

47. Phospholipid: diacylglycerol acyltransferase (18:1(9Z)) (PLDAGAT1801819Z1819Z4)
   1,2-Diacyl-sn-glycerol (1-octadecanoyl,2-(9Z)-octadecenoyl, 18:0/18:1(9Z)) + 1,2-di-(9Z)-octadecenoyl-sn-glycerol 3-phosphate => 1-octadec-9-enoyl-sn-glycerol 3-phosphate + Triacylglycerol (18:0/18:1(9Z)/18:1(9Z))  (cytoplasm)

48. Phospholipid: diacylglycerol acyltransferase (16:0) (PLDAGAT16018111Z1602)
   1,2-Diacyl-sn-glycerol (1-hexadecanoyl,2-(11Z)-octadecenoyl, 16:0/18:1(11Z)) + 1-(9Z)-octadecenoyl,2-hexadecanoyl-sn-glycerol 3-phosphate => 1-octadec-9-enoyl-sn-glycerol 3-phosphate + Triacylglycerol (16:0/18:1(11Z)/16:0)  (cytoplasm)

49. Phospholipid: diacylglycerol acyltransferase (16:0) (PLDAGAT1819Z18111Z1602)
   1,2-Diacyl-sn-glycerol (1-(9Z)-octadecenoyl,2-(11Z)-octadecenoyl, 18:1(9Z)/18:1(11Z)) + 1-(9Z)-octadecenoyl,2-hexadecanoyl-sn-glycerol 3-phosphate => 1-octadec-9-enoyl-sn-glycerol 3-phosphate + Triacylglycerol (18:1(9Z)/18:1(11Z)/16:0)  (cytoplasm)

50. Phospholipid: diacylglycerol acyltransferase (16:0) (PLDAGAT1601819Z1602)
   1,2-Diacyl-sn-glycerol (1-hexadecanoyl,2-(9Z)-octadecenoyl, 16:0/18:1(9Z)) + 1-(9Z)-octadecenoyl,2-hexadecanoyl-sn-glycerol 3-phosphate => 1-octadec-9-enoyl-sn-glycerol 3-phosphate + Triacylglycerol (16:0/18:1(9Z)/16:0)  (cytoplasm)

51. Phospholipid: diacylglycerol acyltransferase (16:0) (PLDAGAT1801819Z1602)
   1,2-Diacyl-sn-glycerol (1-octadecanoyl,2-(9Z)-octadecenoyl, 18:0/18:1(9Z)) + 1-(9Z)-octadecenoyl,2-hexadecanoyl-sn-glycerol 3-phosphate => 1-octadec-9-enoyl-sn-glycerol 3-phosphate + Triacylglycerol (18:0/18:1(9Z)/16:0)  (cytoplasm)

52. Phospholipid: diacylglycerol acyltransferase (16:0) (PLDAGAT18111Z18111Z1602)
   1,2-Diacyl-sn-glycerol (1,2-di-(11Z)-octadecenoyl, 18:1(11Z)/18:1(11Z)) + 1-(9Z)-octadecenoyl,2-hexadecanoyl-sn-glycerol 3-phosphate => 1-octadec-9-enoyl-sn-glycerol 3-phosphate + Triacylglycerol (18:1(11Z)/18:1(11Z)/16:0)  (cytoplasm)

53. Phospholipid: diacylglycerol acyltransferase (16:0) (PLDAGAT1819Z1819Z1602)
   1,2-Diacyl-sn-glycerol (1,2-di-(9Z)-octadecenoyl, 18:1(9Z)/18:1(9Z)) + 1-(9Z)-octadecenoyl,2-hexadecanoyl-sn-glycerol 3-phosphate => 1-octadec-9-enoyl-sn-glycerol 3-phosphate + Triacylglycerol (18:1(9Z)/18:1(9Z)/16:0)  (cytoplasm)

54. Glycerol-3-phosphate: acyl-coa acyltransferase (18:1(11Z)) (G3PAT181_1)
   Glycerol 3-phosphate + (11Z)-octadecenoyl-coa => 1-octadec-11-enoyl-sn-glycerol 3-phosphate + CoA  (cytoplasm)

55. 1-hexadecanoyl-sn-glycerol 3-phosphate O-acyltransferase ((11Z)-C18:1) (CoA substrate) (AGPATCOA16018111Z)
   1-hexadecanoyl-sn-glycerol 3-phosphate + (11Z)-octadecenoyl-coa => CoA + 1-hexadecanoyl,2-(11Z)-octadecenoyl-sn-glycerol 3-phosphate  (cytoplasm)

56. Phospholipid: diacylglycerol acyltransferase (18:1(11Z)) (PLDAGAT1601819Z18111Z1)
   1,2-Diacyl-sn-glycerol (1-hexadecanoyl,2-(9Z)-octadecenoyl, 16:0/18:1(9Z)) + 1-hexadecanoyl,2-(11Z)-octadecenoyl-sn-glycerol 3-phosphate => 1-hexadecanoyl-sn-glycerol 3-phosphate + Triacylglycerol (16:0/18:1(9Z)/18:1(11Z))  (cytoplasm)

57. 1-hexadecanoyl-sn-glycerol 3-phosphate O-acyltransferase ((9Z)-C18:1) (CoA substrate) (AGPATCOA1601819Z)
   1-hexadecanoyl-sn-glycerol 3-phosphate + (9Z)-octadecenoyl-coa => CoA + 1-hexadecanoyl,2-(9Z)-octadecenoyl-sn-glycerol 3-phosphate  (cytoplasm)

58. Phospholipid: diacylglycerol acyltransferase (18:1(9Z)) (PLDAGAT1819Z18111Z1819Z1)
   1,2-Diacyl-sn-glycerol (1-(9Z)-octadecenoyl,2-(11Z)-octadecenoyl, 18:1(9Z)/18:1(11Z)) + 1-hexadecanoyl,2-(9Z)-octadecenoyl-sn-glycerol 3-phosphate => 1-hexadecanoyl-sn-glycerol 3-phosphate + Triacylglycerol (18:1(9Z)/18:1(11Z)/18:1(9Z))  (cytoplasm)

59. 1-hexadecanoyl-sn-glycerol 3-phosphate O-acyltransferase ((9Z)-C18:1) (ACP substrate) (AGPAT1601819Zhc)
   1-hexadecanoyl-sn-glycerol 3-phosphate + Cis-octadec-9-enoyl-[acyl-carrier protein] ((9Z)-n-C18:1) => Acyl carrier protein + 1-hexadecanoyl,2-(9Z)-octadecenoyl-sn-glycerol 3-phosphate  (cytoplasm)

60. Phospholipid: diacylglycerol acyltransferase (18:1(9Z)) (PLDAGAT18111Z1819Z1819Z1)
   1,2-Diacyl-sn-glycerol (1-(11Z)-octadecenoyl,2-(9Z)-octadecenoyl, 18:1(11Z)/18:1(9Z)) + 1-hexadecanoyl,2-(9Z)-octadecenoyl-sn-glycerol 3-phosphate => 1-hexadecanoyl-sn-glycerol 3-phosphate + Triacylglycerol (18:1(11Z)/18:1(9Z)/18:1(9Z))  (cytoplasm)

61. Phospholipid: diacylglycerol acyltransferase (18:1(9Z)) (PLDAGAT1819Z1819Z1819Z1)
   1,2-Diacyl-sn-glycerol (1,2-di-(9Z)-octadecenoyl, 18:1(9Z)/18:1(9Z)) + 1-hexadecanoyl,2-(9Z)-octadecenoyl-sn-glycerol 3-phosphate => 1-hexadecanoyl-sn-glycerol 3-phosphate + Triacylglycerol (18:1(9Z)/18:1(9Z)/18:1(9Z))  (cytoplasm)

62. Phospholipid: diacylglycerol acyltransferase (18:1(9Z)) (PLDAGAT16018111Z1819Z1)
   1,2-Diacyl-sn-glycerol (1-hexadecanoyl,2-(11Z)-octadecenoyl, 16:0/18:1(11Z)) + 1-hexadecanoyl,2-(9Z)-octadecenoyl-sn-glycerol 3-phosphate => 1-hexadecanoyl-sn-glycerol 3-phosphate + Triacylglycerol (16:0/18:1(11Z)/18:1(9Z))  (cytoplasm)

63. Phospholipid: diacylglycerol acyltransferase (18:1(9Z)) (PLDAGAT1601819Z1819Z1)
   1,2-Diacyl-sn-glycerol (1-hexadecanoyl,2-(9Z)-octadecenoyl, 16:0/18:1(9Z)) + 1-hexadecanoyl,2-(9Z)-octadecenoyl-sn-glycerol 3-phosphate => 1-hexadecanoyl-sn-glycerol 3-phosphate + Triacylglycerol (16:0/18:1(9Z)/18:1(9Z))  (cytoplasm)

64. Phospholipid: diacylglycerol acyltransferase (18:1(9Z)) (PLDAGAT1801819Z1819Z1)
   1,2-Diacyl-sn-glycerol (1-octadecanoyl,2-(9Z)-octadecenoyl, 18:0/18:1(9Z)) + 1-hexadecanoyl,2-(9Z)-octadecenoyl-sn-glycerol 3-phosphate => 1-hexadecanoyl-sn-glycerol 3-phosphate + Triacylglycerol (18:0/18:1(9Z)/18:1(9Z))  (cytoplasm)

65. Phospholipid: diacylglycerol acyltransferase (18:1(9Z)) (PLDAGAT18111Z18111Z1819Z1)
   1,2-Diacyl-sn-glycerol (1,2-di-(11Z)-octadecenoyl, 18:1(11Z)/18:1(11Z)) + 1-hexadecanoyl,2-(9Z)-octadecenoyl-sn-glycerol 3-phosphate => 1-hexadecanoyl-sn-glycerol 3-phosphate + Triacylglycerol (18:1(11Z)/18:1(11Z)/18:1(9Z))  (cytoplasm)

66. Phospholipid: diacylglycerol acyltransferase (18:1(11Z)) (PLDAGAT18111Z1819Z18111Z1)
   1,2-Diacyl-sn-glycerol (1-(11Z)-octadecenoyl,2-(9Z)-octadecenoyl, 18:1(11Z)/18:1(9Z)) + 1-hexadecanoyl,2-(11Z)-octadecenoyl-sn-glycerol 3-phosphate => 1-hexadecanoyl-sn-glycerol 3-phosphate + Triacylglycerol (18:1(11Z)/18:1(9Z)/18:1(11Z))  (cytoplasm)

67. Phospholipid: diacylglycerol acyltransferase (18:1(11Z)) (PLDAGAT1819Z1819Z18111Z1)
   1,2-Diacyl-sn-glycerol (1,2-di-(9Z)-octadecenoyl, 18:1(9Z)/18:1(9Z)) + 1-hexadecanoyl,2-(11Z)-octadecenoyl-sn-glycerol 3-phosphate => 1-hexadecanoyl-sn-glycerol 3-phosphate + Triacylglycerol (18:1(9Z)/18:1(9Z)/18:1(11Z))  (cytoplasm)

68. Phospholipid: diacylglycerol acyltransferase (18:1(11Z)) (PLDAGAT1801819Z18111Z1)
   1,2-Diacyl-sn-glycerol (1-octadecanoyl,2-(9Z)-octadecenoyl, 18:0/18:1(9Z)) + 1-hexadecanoyl,2-(11Z)-octadecenoyl-sn-glycerol 3-phosphate => 1-hexadecanoyl-sn-glycerol 3-phosphate + Triacylglycerol (18:0/18:1(9Z)/18:1(11Z))  (cytoplasm)

69. Phospholipid: diacylglycerol acyltransferase (18:1(11Z)) (PLDAGAT16018111Z18111Z1)
   1,2-Diacyl-sn-glycerol (1-hexadecanoyl,2-(11Z)-octadecenoyl, 16:0/18:1(11Z)) + 1-hexadecanoyl,2-(11Z)-octadecenoyl-sn-glycerol 3-phosphate => 1-hexadecanoyl-sn-glycerol 3-phosphate + Triacylglycerol (16:0/18:1(11Z)/18:1(11Z))  (cytoplasm)

70. Phospholipid: diacylglycerol acyltransferase (18:1(11Z)) (PLDAGAT1819Z18111Z18111Z1)
   1,2-Diacyl-sn-glycerol (1-(9Z)-octadecenoyl,2-(11Z)-octadecenoyl, 18:1(9Z)/18:1(11Z)) + 1-hexadecanoyl,2-(11Z)-octadecenoyl-sn-glycerol 3-phosphate => 1-hexadecanoyl-sn-glycerol 3-phosphate + Triacylglycerol (18:1(9Z)/18:1(11Z)/18:1(11Z))  (cytoplasm)

71. Phospholipid: diacylglycerol acyltransferase (18:1(11Z)) (PLDAGAT18111Z18111Z18111Z1)
   1,2-Diacyl-sn-glycerol (1,2-di-(11Z)-octadecenoyl, 18:1(11Z)/18:1(11Z)) + 1-hexadecanoyl,2-(11Z)-octadecenoyl-sn-glycerol 3-phosphate => 1-hexadecanoyl-sn-glycerol 3-phosphate + Triacylglycerol (18:1(11Z)/18:1(11Z)/18:1(11Z))  (cytoplasm)

72. Glycerol-3-phosphate: acyl-coa acyltransferase (16:0) (G3PAT160_1), EC 2.3.1.15
   Glycerol 3-phosphate + Palmitoyl-CoA (n-C16:0CoA) => 1-hexadecanoyl-sn-glycerol 3-phosphate + CoA  (cytoplasm)

73. Phosphatidylcholine diacylglycerol acyltransferase (PCDAGAT)
   1 2 Diacylglycerol yeast specific + Phosphatidylcholine yeast specific => 1 Acyl sn glycerol 3 phosphocholine yeast specific + Triglyceride yeast specific  (cytoplasm)

74. Long-chain acyl-CoA synthetase (18:1(9Z)) (FACOAL181_1)
   ATP + CoA + Octadecenoate (18:1(9Z)) => AMP + (9Z)-octadecenoyl-coa + Diphosphate  (cytoplasm)

75. Glycerol-3-phosphate: acyl-coa acyltransferase (18:1(9Z)) (G3PAT1819Z)
   Glycerol 3-phosphate + (9Z)-octadecenoyl-coa => 1-octadec-9-enoyl-sn-glycerol 3-phosphate + CoA  (cytoplasm)

76. 1-octadecanoyl-sn-glycerol 3-phosphate O-acyltransferase ((9Z)-C18:1) (CoA substrate) (AGPATCOA1801819Z)
   1-octadecanoyl-sn-glycerol 3-phosphate + (9Z)-octadecenoyl-coa => CoA + 1-octadecanoyl,2-(9Z)-octadecenoyl-sn-glycerol 3-phosphate  (cytoplasm)

77. Phospholipid: diacylglycerol acyltransferase (18:1(9Z)) (PLDAGAT16018111Z1819Z2)
   1,2-Diacyl-sn-glycerol (1-hexadecanoyl,2-(11Z)-octadecenoyl, 16:0/18:1(11Z)) + 1-octadecanoyl,2-(9Z)-octadecenoyl-sn-glycerol 3-phosphate => 1-octadecanoyl-sn-glycerol 3-phosphate + Triacylglycerol (16:0/18:1(11Z)/18:1(9Z))  (cytoplasm)

78. 1-octadecanoyl-sn-glycerol 3-phosphate O-acyltransferase ((9Z)-C18:1) (ACP substrate) (AGPAT1801819Zhc)
   1-octadecanoyl-sn-glycerol 3-phosphate + Cis-octadec-9-enoyl-[acyl-carrier protein] ((9Z)-n-C18:1) => Acyl carrier protein + 1-octadecanoyl,2-(9Z)-octadecenoyl-sn-glycerol 3-phosphate  (cytoplasm)

79. Phospholipid: diacylglycerol acyltransferase (18:1(9Z)) (PLDAGAT1819Z18111Z1819Z2)
   1,2-Diacyl-sn-glycerol (1-(9Z)-octadecenoyl,2-(11Z)-octadecenoyl, 18:1(9Z)/18:1(11Z)) + 1-octadecanoyl,2-(9Z)-octadecenoyl-sn-glycerol 3-phosphate => 1-octadecanoyl-sn-glycerol 3-phosphate + Triacylglycerol (18:1(9Z)/18:1(11Z)/18:1(9Z))  (cytoplasm)

80. Phospholipid: diacylglycerol acyltransferase (18:1(9Z)) (PLDAGAT1819Z1819Z1819Z2)
   1,2-Diacyl-sn-glycerol (1,2-di-(9Z)-octadecenoyl, 18:1(9Z)/18:1(9Z)) + 1-octadecanoyl,2-(9Z)-octadecenoyl-sn-glycerol 3-phosphate => 1-octadecanoyl-sn-glycerol 3-phosphate + Triacylglycerol (18:1(9Z)/18:1(9Z)/18:1(9Z))  (cytoplasm)

81. Phospholipid: diacylglycerol acyltransferase (18:1(9Z)) (PLDAGAT1801819Z1819Z2)
   1,2-Diacyl-sn-glycerol (1-octadecanoyl,2-(9Z)-octadecenoyl, 18:0/18:1(9Z)) + 1-octadecanoyl,2-(9Z)-octadecenoyl-sn-glycerol 3-phosphate => 1-octadecanoyl-sn-glycerol 3-phosphate + Triacylglycerol (18:0/18:1(9Z)/18:1(9Z))  (cytoplasm)

82. Phospholipid: diacylglycerol acyltransferase (18:1(9Z)) (PLDAGAT1601819Z1819Z2)
   1,2-Diacyl-sn-glycerol (1-hexadecanoyl,2-(9Z)-octadecenoyl, 16:0/18:1(9Z)) + 1-octadecanoyl,2-(9Z)-octadecenoyl-sn-glycerol 3-phosphate => 1-octadecanoyl-sn-glycerol 3-phosphate + Triacylglycerol (16:0/18:1(9Z)/18:1(9Z))  (cytoplasm)

83. Phospholipid: diacylglycerol acyltransferase (18:1(9Z)) (PLDAGAT18111Z18111Z1819Z2)
   1,2-Diacyl-sn-glycerol (1,2-di-(11Z)-octadecenoyl, 18:1(11Z)/18:1(11Z)) + 1-octadecanoyl,2-(9Z)-octadecenoyl-sn-glycerol 3-phosphate => 1-octadecanoyl-sn-glycerol 3-phosphate + Triacylglycerol (18:1(11Z)/18:1(11Z)/18:1(9Z))  (cytoplasm)

84. Phospholipid: diacylglycerol acyltransferase (18:1(9Z)) (PLDAGAT18111Z1819Z1819Z2)
   1,2-Diacyl-sn-glycerol (1-(11Z)-octadecenoyl,2-(9Z)-octadecenoyl, 18:1(11Z)/18:1(9Z)) + 1-octadecanoyl,2-(9Z)-octadecenoyl-sn-glycerol 3-phosphate => 1-octadecanoyl-sn-glycerol 3-phosphate + Triacylglycerol (18:1(11Z)/18:1(9Z)/18:1(9Z))  (cytoplasm)

85. Triglycerol synthesis (TRIGS_SC)
   0.01 1 2 Diacylglycerol yeast specific + 0.02 Decanoyl-CoA (n-C10:0CoA) + 0.06 Dodecanoyl-CoA (n-C12:0CoA) + 0.17 Hexadecenoyl-CoA (n-C16:1CoA) + 0.09 Octadecynoyl CoA n C182CoA + 0.24 Octadecenoyl-CoA (n-C18:1CoA) + 0.27 Palmitoyl-CoA (n-C16:0CoA) + 0.05 Stearoyl-CoA (n-C18:0CoA) + 0.1 Tetradecanoyl-CoA (n-C14:0CoA) => CoA + 0.01 Triglyceride yeast specific  (cytoplasm)

86. Long-chain acyl-CoA synthetase (18:0) (FACOAL180_1)
   ATP + CoA + Octadecanoate (n-C18:0) => AMP + Octadecanoyl-coa + Diphosphate  (cytoplasm)

87. Glycerol-3-phosphate: acyl-coa acyltransferase (18:0) (G3PAT180_1)
   Glycerol 3-phosphate + Octadecanoyl-coa => 1-octadecanoyl-sn-glycerol 3-phosphate + CoA  (cytoplasm)